A KEGG organism pathway
Organism: Chlamydia trachomatis RC-F(s)/342 (Prokaryotes > Bacteria > Chlamydiota > Chlamydia)
Derived from the reference map by orthology, which does not show that the pathway is active here.

Reactions:
  L-Glutamine => D-Glucosamine 6-phosphate. L-Glutamine + D-Fructose 6-phosphate <=> L-Glutamate + D-Glucosamine 6-phosphate (R00768, EC 2.6.1.16). Catalysed by glutamine---fructose-6-phosphate transaminase (isomerizing): CTRC342_04560.
  L-Aspartate <=> Oxaloacetate. L-Aspartate + 2-Oxoglutarate <=> Oxaloacetate + L-Glutamate (R00355, EC 2.6.1.1). Catalysed by aspartate aminotransferase: CTRC342_03410.

Name of this pathway: Alanine, aspartate and glutamate metabolism - Chlamydia trachomatis RC-F(s)/342
KEGG pathway ctfs00250
Class: Metabolism > Amino acid metabolism
